Lactobacillus fermentum FTDC8312 (Tjmoutinho/Lactobacillus): Amino sugar and nucleotide sugar metabolism
Organism: Limosilactobacillus fermentum FTDC8312
8 reactions and 8 genes.
The model file names no subsystems; reactions are grouped by the subsystem or pathway that their identifiers have in BiGG, VMH, KEGG or MetaCyc, so a group may be only a fragment of its pathway.

1. UDP-N-acetylmuramate:NADP+ oxidoreductase, EC 1.1.1.158, 1.3.1.98
   NADP + UDP-MurNAc <=> NADPH + H+ + UDP-N-acetylglucosamine enolpyruvate  (cytosol)
   Genes: 1339267_._4_._peg_._871

2. Phosphoenolpyruvate:UDP-N-acetyl-D-glucosamine 1-carboxyvinyl-transferase, EC 2.5.1.7
   UDP-N-acetylglucosamine + Phosphoenolpyruvate <=> Phosphate + UDP-N-acetylglucosamine enolpyruvate  (cytosol)
   Genes: 1339267_._4_._peg_._443 or 1339267_._4_._peg_._566

3. Acetyl-CoA:D-glucosamine-1-phosphate N-acetyltransferase, EC 2.3.1.157
   Acetyl-CoA + D-Glucosamine1-phosphate => CoA + H+ + N-Acetyl-D-glucosamine1-phosphate  (cytosol)
   Genes: 1339267_._4_._peg_._557 and 1339267_._4_._peg_._557

4. UTP:N-acetyl-alpha-D-glucosamine-1-phosphate uridylyltransferase, EC 2.7.7.23
   UTP + N-Acetyl-D-glucosamine1-phosphate <=> PPi + UDP-N-acetylglucosamine  (cytosol)
   Genes: 1339267_._4_._peg_._557 and 1339267_._4_._peg_._557

5. UDP-N-acetyl-D-glucosamine 4-epimerase, EC 5.1.3.2, 5.1.3.7
   UDP-N-acetylglucosamine <=> UDP-N-acetyl-D-galactosamine  (cytosol)
   Genes: 1339267_._4_._peg_._1269 or 1339267_._4_._peg_._794

6. UDP-N-acetyl-D-glucosamine 2-epimerase, EC 5.1.3.14
   UDP-N-acetylglucosamine => UDP-N-acetyl-D-mannosamine  (cytosol)

7. ATP:D-galacturonate 1-phosphotransferase, EC 2.7.1.44
   ATP + D-Galacturonate <=> ADP + H+ + D-Galacturonate 1-phosphate  (cytosol)
   Genes: 1339267_._4_._peg_._83

8. D-Glucosamine 1-phosphate 1,6-phosphomutase, EC 5.4.2.10
   D-Glucosamine1-phosphate <=> D-Glucosamine phosphate  (cytosol)
   Genes: 1339267_._4_._peg_._868